# Cardiolipin Biosynthesis CL(8:0/15:0/i-18:0/24:0) (SMP0231920, PW233663)

Organism: Homo sapiens
Category: Metabolite Pathway / Metabolic

## Summary
Cardiolipin (CL) is an important component of the inner mitochondrial membrane where it constitutes about 20% of the total lipid composition. It is essential for the optimal function of numerous enzymes that are involved in mitochondrial energy metabolism (Wikipedia). Cardiolipin biosynthesis occurs mainly in the mitochondria, but there also exists an alternative synthesis route for CDP-diacylglycerol that takes place in the endoplasmic reticulum. This second route may supplement this pathway. All membrane-localized enzymes are coloured dark green in the image. First, dihydroxyacetone phosphate (or glycerone phosphate) from glycolysis is used by the cytosolic enzyme glycerol-3-phosphate dehydrogenase [NAD(+)] to synthesize sn-glycerol 3-phosphate. Second, the mitochondrial outer membrane enzyme glycerol-3-phosphate acyltransferase esterifies an acyl-group to the sn-1 position of sn-glycerol 3-phosphate to form 1-acyl-sn-glycerol 3-phosphate (lysophosphatidic acid or LPA). Third, the enzyme 1-acyl-sn-glycerol-3-phosphate acyltransferase converts LPA into phosphatidic acid (PA or 1,2-diacyl-sn-glycerol 3-phosphate) by esterifying an acyl-group to the sn-2 position of the glycerol backbone. PA is then transferred to the inner mitochondrial membrane to continue cardiolipin synthesis. Fourth, magnesium-dependent phosphatidate cytidylyltransferase catalyzes the conversion of PA into CDP-diacylglycerol. Fifth, CDP-diacylglycerol--glycerol-3-phosphate 3-phosphatidyltransferase synthesizes phosphatidylglycerophosphate (PGP). Sixth, phosphatidylglycerophosphatase and protein-tyrosine phosphatase dephosphorylates PGP to form phosphatidylglycerol (PG). Last, cardiolipin synthase catalyzes the synthesis of cardiolipin by transferring a phosphatidyl group from a second CDP-diacylglycerol to PG. It requires a divalent metal cation cofactor.

## Proteins
Glycerol-3-phosphate dehydrogenase [NAD(+)], cytoplasmic (GPD1, P21695); 1-Acyl-sn-glycerol-3-phosphate acyltransferase epsilon (AGPAT5, Q9NUQ2); Phosphatidate cytidylyltransferase 2 (CDS2, O95674); CDP-diacylglycerol--glycerol-3-phosphate 3-phosphatidyltransferase, mitochondrial (PGS1, Q32NB8); Phosphatidylglycerophosphatase and protein-tyrosine phosphatase 1 (PTPMT1, Q8WUK0); Cardiolipin synthase (CRLS1, Q9UJA2); Glycerol-3-phosphate acyltransferase

## Genes in the diagram
GPAM

## Metabolites
Coenzyme A; Cytidine monophosphate; Cytidine triphosphate; Dihydroxyacetone phosphate; Glycerol 3-phosphate; Hydrogen Ion; LysoPA(8:0/0:0); NAD; NADH; Octanoyl-CoA; PA(8:0/15:0); Pentadecanoyl-CoA; PG(16:0/16:0); Phosphate; Pyrophosphate; Water

## Reactions among these elements
1. Dihydroxyacetone phosphate + NADH => Glycerol 3-phosphate + NAD; catalysed by Glycerol-3-phosphate dehydrogenase [NAD(+)], cytoplasmic (GPD1)
2. Octanoyl-CoA + Glycerol 3-phosphate => Coenzyme A + LysoPA(8:0/0:0); catalysed by Glycerol-3-phosphate acyltransferase (GPAM)
3. LysoPA(8:0/0:0) + Pentadecanoyl-CoA => Coenzyme A + PA(8:0/15:0); catalysed by 1-Acyl-sn-glycerol-3-phosphate acyltransferase epsilon

## References
PMID 24549054, PMID 7772607, PMID 14702039, PMID 17974005, PMID 15164054, PMID 10997877